Murein Recycling in Escherichia coli str. K-12 substr. MG1655
Subsystem of m9-EX_glc__D_e:10.0-EX_glu__L_e:8.33Context_Model (extrevaro/e-merlin), a genome-scale metabolic model of Escherichia coli str. K-12 substr. MG1655. It holds 19 reactions and 16 genes.
The model file names no subsystems; reactions are grouped by the subsystem or pathway that their identifiers have in BiGG, VMH, KEGG or MetaCyc, so a group may be only a fragment of its pathway.

reaction | equation | compartment | EC | gene rule | PMID
Tetrapeptide L,D-carboxypeptidase | L-alanine-D-glutamate-meso-2,6-diaminoheptanedioate-D-alanine + H2O => L-alanine-D-glutamate-meso-2,6-diaminoheptanedioate + D-Alanine | cytosol | - | ldcA | -
L-alanyl-gamma-D-glutamyl-meso-diaminopimelate hydrolase | L-alanine-D-glutamate-meso-2,6-diaminoheptanedioate + H2O => Meso-2,6-Diaminoheptanedioate + L-alanine-D-glutamate | cytosol | - | mpaA | -
Anhydrous-N-Acetylmuramyl-tetrapeptide L,D-carboxypeptidase | 1,6-anhydrous-N-Acetylmuramyl-tetrapeptide + H2O => D-Alanine + 1,6-anhydrous-N-Acetylmuramyl-tripeptide | cytosol | - | ldcA | -
1,6-anhydrous-N-Acetylmuramate kinase | 1,6-anhydrous-N-Acetylmuramate + ATP C10H12N5O13P3 + H2O => N-acetylmuramate 6-phosphate + ADP C10H12N5O10P2 + H+ | cytosol | - | anmK | -
Murein D,D-endopeptidase (murein3px4p) (periplasm) | H2O + Two disacharide linked murein units, tripeptide crosslinked tetrapeptide (A2pm->D-ala) (middle of chain) => Two linked disacharide tetrapeptide and tripeptide murein units (uncrosslinked, middle of chain) | periplasm | - | pbpG or mepA or dacB | -
Murein lytic transglycosylase (murein4p3p) (periplasm) | Two linked disacharide tetrapeptide and tripeptide murein units (uncrosslinked, middle of chain) => N-Acetyl-D-glucosamine(anhydrous)N-Acetylmuramyl-tripeptide + N-Acetyl-D-glucosamine(anhydrous)N-Acetylmuramyl-tetrapeptide | periplasm | - | emtA or mltF or mltB or mltA or mltC or slt | -
N-Acetyl-D-glucosamine(anhydrous)N-Acetylmuramyl-tripeptide amidase (periplasm) | N-Acetyl-D-glucosamine(anhydrous)N-Acetylmuramyl-tripeptide + H2O => L-alanine-D-glutamate-meso-2,6-diaminoheptanedioate + N-Acetyl-D-glucosamine(anhydrous)N-Acetylmuramic acid | periplasm | - | amiA or amiC or amiB | -
GlcNAc-anhMurNAc transport in via proton symport (periplasm) | N-Acetyl-D-glucosamine(anhydrous)N-Acetylmuramic acid [periplasm] + H+ [periplasm] => N-Acetyl-D-glucosamine(anhydrous)N-Acetylmuramic acid [cytosol] + H+ [cytosol] | several | - | ampG | -
GlcNAc-anhMurNAc tripeptide transport in via proton symport (periplasm) | N-Acetyl-D-glucosamine(anhydrous)N-Acetylmuramyl-tripeptide [periplasm] + H+ [periplasm] => N-Acetyl-D-glucosamine(anhydrous)N-Acetylmuramyl-tripeptide [cytosol] + H+ [cytosol] | several | - | ampG | -
GlcNAc-anhMurNAc tetrapeptide transport in via proton symport (periplasm) | N-Acetyl-D-glucosamine(anhydrous)N-Acetylmuramyl-tetrapeptide [periplasm] + H+ [periplasm] => N-Acetyl-D-glucosamine(anhydrous)N-Acetylmuramyl-tetrapeptide [cytosol] + H+ [cytosol] | several | - | ampG | -
N-Acetyl-D-glucosamine(anhydrous)N-Acetylmuramyl-tetrapeptide L,D-carboxypeptidase | N-Acetyl-D-glucosamine(anhydrous)N-Acetylmuramyl-tetrapeptide + H2O => D-Alanine + N-Acetyl-D-glucosamine(anhydrous)N-Acetylmuramyl-tripeptide | cytosol | - | ldcA | -
N-Acetyl-D-glucosamine(anhydrous)N-Acetylmuramyl-tetrapeptide amidase (periplasm) | N-Acetyl-D-glucosamine(anhydrous)N-Acetylmuramyl-tetrapeptide + H2O => L-alanine-D-glutamate-meso-2,6-diaminoheptanedioate-D-alanine + N-Acetyl-D-glucosamine(anhydrous)N-Acetylmuramic acid | periplasm | - | amiA or amiC or amiB | -
Murein D,D-endopeptidase (murein5px4p) (periplasm) | H2O + Two disacharide linked murein units, pentapeptide crosslinked tetrapeptide (A2pm->D-ala) (middle of chain) => Two linked disacharide pentapeptide and tetrapeptide murein units (uncrosslinked, middle of chain) | periplasm | - | pbpG or mepA or dacB | -
Murein D,D-endopeptidase (murein4px4px4p) (periplasm) | H2O + Three disacharide linked murein units (tetrapeptide crosslinked tetrapeptide (A2pm->D-ala) & tetrapeptide corsslinked tetrapeptide (A2pm->D-ala)) (middle of chain) => Three disacharide linked murein units (tetrapeptide crosslinked tetrapeptide (A2pm->D-ala), one uncrosslinked tetrapaptide) (middle of chain) | periplasm | - | pbpG or mepA or dacB | -
Murein lytic transglycosylase (murein4px4p4p) (periplasm) | Three disacharide linked murein units (tetrapeptide crosslinked tetrapeptide (A2pm->D-ala), one uncrosslinked tetrapaptide) (middle of chain) => N-Acetyl-D-glucosamine(anhydrous)N-Acetylmuramyl-tetrapeptide + Two disacharide linked murein units, tetrapeptide corsslinked tetrapeptide (A2pm->D-ala) (middle of chain) | periplasm | - | emtA or mltF or mltB or mltA or mltC or slt | -
Murein D,D-endopeptidase (murein4px4p) (periplasm) | H2O + Two disacharide linked murein units, tetrapeptide corsslinked tetrapeptide (A2pm->D-ala) (middle of chain) => Two linked disacharide tetrapeptide murein units (uncrosslinked, middle of chain) | periplasm | - | pbpG or mepA or dacB | -
Murein lytic transglycosylase (murein4p4p) (periplasm) | Two linked disacharide tetrapeptide murein units (uncrosslinked, middle of chain) => 2 N-Acetyl-D-glucosamine(anhydrous)N-Acetylmuramyl-tetrapeptide | periplasm | - | emtA or mltF or mltB or mltA or mltC or slt | -
Murein lytic transglycosylase (murein3p3p) (periplasm) | Two linked disacharide tripeptide murein units (uncrosslinked, middle of chain) => 2 N-Acetyl-D-glucosamine(anhydrous)N-Acetylmuramyl-tripeptide | periplasm | - | emtA or mltF or mltB or mltA or mltC or slt | -
UDP-N-acetylmuramoyl-L-alanyl-D-gamma-glutamyl-meso-2,6-diaminopimelate-D-alanine L,D-carboxypeptidase | H2O + UDP-N-acetylmuramoyl-L-alanyl-D-gamma-glutamyl-meso-2,6-diaminopimelate-D-alanine => D-Alanine + UDP-N-acetylmuramoyl-L-alanyl-D-gamma-glutamyl-meso-2,6-diaminopimelate | cytosol | - | ldcA | -

Genes: ldcA, ampG, amiA, amiC, amiB, anmK, mpaA, pbpG, mepA, dacB, emtA, mltF, mltB, mltA, mltC, slt